A KEGG organism pathway
Organism: Arthrobacter sp. 7749 (Prokaryotes > Bacteria > Actinomycetota > Arthrobacter)
Genes are placed on KEGG's reference pathway by orthology. The organism may not use every step.

[Genes]
CGQ24_12535: undecaprenyl-phosphate alpha-N-acetylglucosaminyl 1-phosphate transferase [K02851; EC 2.7.8.33, 2.7.8.35]
cysE (CGQ24_11180): (GenBank) serine O-acetyltransferase [K00640; EC 2.3.1.30]

This pathway is Exopolysaccharide biosynthesis - Arthrobacter sp. 7749.
KEGG pathway artq00543
Class: Metabolism > Glycan biosynthesis and metabolism
